beta-Alanine metabolism in Bradyrhizobium oligotrophicum S58
Subsystem of KBase model GCF_000344805.1, a genome-scale metabolic model of Bradyrhizobium oligotrophicum S58. It holds 5 reactions and 26 genes.
The model file names no subsystems; reactions are grouped by the subsystem or pathway that their identifiers have in BiGG, VMH, KEGG or MetaCyc, so a group may be only a fragment of its pathway.

reaction | equation | compartment | EC | gene rule | PMID
rxn00501_c0: 3-Oxopropanoate:NAD+ oxidoreductase (decarboxylating, CoA-acetylating) | NAD + CoA + 3-Oxopropanoate ⇌ NADH + CO2 + Acetyl-CoA | cytosol | 1.2.1.18, 1.2.1.27 | S58_RS21930 | -
rxn00656_c0: L-Alanine:3-oxopropanoate aminotransferase | L-Alanine + 3-Oxopropanoate ⇌ Pyruvate + beta-Alanine | cytosol | 2.6.1.18 | S58_RS30565 | -
rxn00653_c0: 3-aminopropanal:NAD+ oxidoreductase | NADH + 2 H+ + beta-Alanine ⇌ H2O + NAD + 3-Aminopropanal | cytosol | 1.2.1.-, 1.2.1.19, 1.2.1.3 | S58_RS22445 and S58_RS19580 and S58_RS32025 and S58_RS20320 and S58_RS25135 and adh [S58_RS07400] and S58_RS29635 | -
rxn01791_c0: (R)-Pantoate:beta-alanine ligase (AMP-forming) | ATP + beta-Alanine + Pantoate → PPi + AMP + 2 H+ + PAN | cytosol | 6.3.2.1 | panC [S58_RS15570] | -
rxn02181_c0: 3-Hydroxypropionyl-CoA hydro-lyase | 3-Hydroxypropanoyl-CoA ⇌ H2O + Acrylyl-CoA | cytosol | 4.2.1.116, 4.2.1.17 | S58_RS30160 and S58_RS26255 and S58_RS32655 and S58_RS34275 and S58_RS21705 and S58_RS07020 and S58_RS24680 and S58_RS25100 and S58_RS25860 and S58_RS11885 and S58_RS29650 and S58_RS32560 and S58_RS16510 and S58_RS32790 and S58_RS24695 and S58_RS34285 | -